Organism: Rattus norvegicus
Category: Metabolic

Steps:
1. NADH + Dihydroxyacetone phosphate + Hydrogen Ion => NAD + Glycerol 3-phosphate; catalyst: Glycerol-3-phosphate dehydrogenase [NAD(+)], cytoplasmic (Gpd1l)
2. Anteisoheneicosanoyl-CoA + Glycerol 3-phosphate => Coenzyme A + LPA(a-21:0/0:0); catalyst: Glycerol-3-phosphate acyltransferase 2, mitochondrial (Gpat2)
3. Transport: LPA(a-21:0/0:0) [Mitochondrial Outer Membrane] => LPA(a-21:0/0:0) [Endoplasmic Reticulum Membrane]
4. Isopentadecanoyl-CoA + LPA(a-21:0/0:0) => Coenzyme A + PA(a-21:0/i-15:0); catalyst: 1-acylglycerol-3-phosphate O-acyltransferase 1
5. PA(a-21:0/i-15:0) + Water => DG(a-21:0/i-15:0/0:0) + Phosphate; catalyst: Lipin 2
6. Isodocosanoyl-CoA + DG(a-21:0/i-15:0/0:0) => Coenzyme A + TG(a-21:0/i-15:0/i-22:0); catalyst: Diacylglycerol O-acyltransferase (Dgat1)

Linked pathways:
Glycolysis via Dihydroxyacetone phosphate

Proteins:
Glycerol-3-phosphate dehydrogenase [NAD(+)] (Gpd1l, D3ZAP9); Glycerol-3-phosphate acyltransferase 2, mitochondrial (Gpat2, D3ZI76); 1-acylglycerol-3-phosphate O-acyltransferase 1; Lipin 2; Diacylglycerol O-acyltransferase 1 (Dgat1, Q9ERM3)

Metabolites:
Anteisoheneicosanoyl-CoA; Coenzyme A; DG(a-21:0/i-15:0/0:0); Dihydroxyacetone phosphate; Glycerol 3-phosphate; Hydrogen Ion; Isodocosanoyl-CoA; Isopentadecanoyl-CoA; LPA(a-21:0/0:0); NAD; NADH; PA(a-21:0/i-15:0); Phosphate; TG(a-21:0/i-15:0/i-22:0); Water

Summary:
A triglyceride (TG, triacylglycerol, TAG, or triacylglyceride) is an ester derived from glycerol and three fatty acids. Triglycerides are the main constituents of body fat in humans and other animals, as well as vegetable fat. They are also present in the blood to enable the bidirectional transference of adipose fat and blood glucose from the liver, and are a major component of human skin oils (Wikipedia). De novo biosynthesis of triglycerides is also known as the phosphatidic acid pathway, and it is mainly associated with the liver and adipose tissue. All membrane-localized enzymes are coloured dark green in the image. First, dihydroxyacetone phosphate (or glycerone phosphate) from glycolysis is used by the cytosolic enzyme glycerol-3-phosphate dehydrogenase [NAD(+)] to synthesize sn-glycerol 3-phosphate. Second, the mitochondrial outer membrane enzyme glycerol-3-phosphate acyltransferase esterifies an acyl-group to the sn-1 position of sn-glycerol 3-phosphate to form 1-acyl-sn-glycerol 3-phosphate (lysophosphatidic acid or LPA). The next three steps are localized to the endoplasmic reticulum membrane. The enzyme 1-acyl-sn-glycerol-3-phosphate acyltransferase converts LPA into phosphatidic acid (1,2-diacyl-sn-glycerol 3-phosphate) by esterifying an acyl-group to the sn-2 position of the glycerol backbone. Next, magnesium-dependent phosphatidate phosphatase catalyzes the conversion of phosphatidic acid into diacylglycerol. Last, the enzyme diacylglycerol O-acyltransferase synthesizes triacylglycerol from diacylglycerol and a fatty acyl-CoA.

Pathway: De Novo Triacylglycerol Biosynthesis TG(a-21:0/i-15:0/i-22:0) (SMP0106921, PW107962)